568703.30 (emmamglass/ProbioticsAndWomensHealth): Terpenoid backbone biosynthesis
Organism: Lacticaseibacillus rhamnosus GG
13 reactions and 13 genes.
The model file names no subsystems; reactions are grouped by the subsystem or pathway that their identifiers have in BiGG, VMH, KEGG or MetaCyc, so a group may be only a fragment of its pathway.
Gene identifiers with a prefix, such as azz:DEW08_08080, appear to be sequence matches in KEGG and can belong to other species.

1. (E)-4-hydroxy-3-methylbut-2-en-1-yl-diphosphate:oxidized ferredoxin, EC 1.17.7.1
   2-C-methyl-D-erythritol2-4-cyclodiphosphate + 2 Reducedferredoxin + 2 H+ <-> 1-Hydroxy-2-methyl-2-butenyl 4-diphosphate + 2 Oxidizedferredoxin + H2O  (cytosol)
   Genes: azz:DEW08_08080

2. (E)-4-hydroxy-3-methylbut-2-en-1-yl diphosphate reductase, EC 1.17.1.2
   NADH + H+ + 1-Hydroxy-2-methyl-2-butenyl 4-diphosphate -> H2O + NAD + DMAPP  (cytosol)
   Genes: sth:STH1670

3. Isopentenylpyrophosphate Isomerase, EC 5.3.3.2
   Isopentenyldiphosphate <-> DMAPP  (cytosol)
   Genes: lrh:LGG_01500

4. (2E,6E)-farnesyl diphosphate synthetase, EC 2.5.1.1
   Isopentenyldiphosphate + DMAPP -> PPi + H+ + Geranyldiphosphate  (cytosol)
   Genes: lrh:LGG_01680

5. (2E,6E)-farnesyl diphosphate synthase, EC 2.5.1.10
   Geranyldiphosphate + Isopentenyldiphosphate -> PPi + H+ + Farnesyldiphosphate  (cytosol)
   Genes: lrh:LGG_01680

6. Heppp Synthase, EC 2.5.1.30
   Farnesyldiphosphate + 4 Isopentenyldiphosphate -> all-trans-Heptaprenyl diphosphate + 4 PPi + 4 H+  (cytosol)
   Genes: lrg:LRHM_2099 or lrh:LGG_02311 or lrh:LGG_02310 or sth:STH903

7. Trans,Trans-Farnesyl-Diphosphate:Isopentenyl-Diphosphate Farnesyltranstransferase, EC 2.5.1.29
   Isopentenyldiphosphate + Farnesyldiphosphate -> Geranylgeranyl diphosphate + PPi + H+  (cytosol)
   Genes: lrh:LGG_01680

8. (E)-4-hydroxy-3-methylbut-2-en-1-yl diphosphate reductase, EC 1.17.1.2
   NADPH + H+ + 1-Hydroxy-2-methyl-2-butenyl 4-diphosphate -> H2O + NADP + Isopentenyldiphosphate  (cytosol)
   Genes: sth:STH1670

9. Di-Trans,Poly-Cis-Decaprenyl-Diphosphate:Isopentenyl-Diphosphate, EC 2.5.1.31
   trans,trans,cis-Geranylgeranyl diphosphate + 7 Isopentenyldiphosphate -> 7 PPi + 7 H+ + Bactoprenyl diphosphate  (cytosol)
   Genes: lrh:LGG_01621

10. Hydroxymethylglutaryl-Coa Reductase, EC 1.1.1.88
   Mevalonic acid + 2 NAD + CoA <-> 2 NADH + 2 H+ + HMG-CoA  (cytosol)
   Genes: lrh:LGG_01838

11. Cdp-Me Kinase, EC 2.7.1.148
   4--cytidine5-diphospho-2-C-methyl-D-erythritol + ATP <-> 2-phospho-4--cytidine5-diphospho-2-C-methyl-D-erythritol + ADP + H+  (cytosol)
   Genes: lrh:LGG_02568

12. Atp:(R)-5-Phosphomevalonate Phosphotransferase, EC 2.7.4.2
   5-phosphomevalonate + ATP + H+ <-> ADP + 5-diphosphomevalonate  (cytosol)
   Genes: lrh:LGG_01061

13. Atp:(R)-5-Diphosphomevalonate Carboxy-Lyase (Adding Atp; Isopentenyl-Diphosphate-Forming), EC 4.1.1.33
   5-diphosphomevalonate + ATP -> Isopentenyldiphosphate + ADP + Phosphate + CO2  (cytosol)
   Genes: lrh:LGG_01499